Non-homologous end-joining - Rhodopseudomonas sp. P1
KEGG pathway rhoe03450
Organism: Rhodopseudomonas sp. P1 (Prokaryotes > Bacteria > Alphaproteobacteria > Rhodopseudomonas)
Genes are placed on KEGG's reference pathway by orthology. The organism may not use every step.
Only part of this genome's gene assignments is listed here.
Class: Genetic Information Processing > Replication and repair

Nonhomologous end joining (NHEJ) eliminates DNA double-strand breaks (DSBs) by direct ligation. NHEJ involves binding of the KU heterodimer to double-stranded DNA ends, recruitment of DNA-PKcs (MRX complex in yeast), processing of ends, and recruitment of the DNA ligase IV (LIG4)-XRCC4 complex, which brings about ligation. A recent study shows that bacteria accomplish NHEJ using just two proteins (Ku and DNA ligase), whereas eukaryotes require many factors. NHEJ repairs DSBs at all stages of the cell cycle, bringing about the ligation of two DNA DSBs without the need for sequence homology, and so is error-prone.

Genes:
* ligD (LRC39_18725): bifunctional non-homologous end joining protein LigD [K01971; EC 6.5.1.1]
* LRC39_18730: Ku protein [K10979]
